AGORA2 Staphylococcus aureus HI010: Peptide metabolism
Organism: Staphylococcus aureus HI010
18 reactions and 3 genes.

1. Hydrolysis of L-alanyl-L-aspartate (ALAASP1c), EC 3.4.11.23
   L-alanyl-L-aspartate + H2O <=> L-alanine + L-aspartate  (cytosol)
   Genes: SUU_RS16895 or SUU_RS11765 or SUU_RS14990

2. Hydrolysis of L-alanyl-L-glutamine (ALAGLN1c), EC 3.4.11.23
   L-alanyl-L-glutamine + H2O <=> L-alanine + L-glutamine  (cytosol)
   Genes: SUU_RS16895 or SUU_RS11765 or SUU_RS14990

3. Hydrolysis of L-alanyl-L-glutamate (ALAGLU1c), EC 3.4.11.23
   L-alanyl-L-glutamate + H2O <=> L-alanine + L-glutamate  (cytosol)
   Genes: SUU_RS16895 or SUU_RS11765 or SUU_RS14990

4. Hydrolysis of L-alanylglycine (ALAGLY1c), EC 3.4.11.23
   L-alanylglycine + H2O <=> L-alanine + Glycine  (cytosol)
   Genes: SUU_RS16895 or SUU_RS11765 or SUU_RS14990

5. Hydrolysis of L-alanyl-L-histidine (ALAHIS1c), EC 3.4.11.23
   L-alanyl-L-histidine + H2O <=> L-alanine + L-histidine  (cytosol)
   Genes: SUU_RS16895 or SUU_RS11765 or SUU_RS14990

6. Hydrolysis of L-alanyl-L-leucine (ALALEU1c), EC 3.4.11.23
   L-alanyl-L-leucine + H2O <=> L-alanine + L-leucine  (cytosol)
   Genes: SUU_RS16895 or SUU_RS11765 or SUU_RS14990

7. Hydrolysis of L-alanyl-L-threonine (ALATHR1c), EC 3.4.11.23
   L-alanyl-L-threonine + H2O <=> L-alanine + L-threonine  (cytosol)
   Genes: SUU_RS16895 or SUU_RS11765 or SUU_RS14990

8. Hydrolysis of L-methionyl-L-alanine (METALA1c), EC 3.4.11.23
   H2O + L-methionyl-L-alanine <=> L-alanine + L-methionine  (cytosol)
   Genes: SUU_RS16895 or SUU_RS11765 or SUU_RS14990

9. Hydrolysis of Glycyl-L-methionine (GLYMET1c), EC 3.4.11.23
   Glycyl-L-methionine + H2O <=> Glycine + L-methionine  (cytosol)
   Genes: SUU_RS16895 or SUU_RS11765 or SUU_RS14990

10. Hydrolysis of Glycyl-L-asparagine (GLYASN1c), EC 3.4.11.23
   Glycyl-L-asparagine + H2O <=> L-asparagine + Glycine  (cytosol)
   Genes: SUU_RS16895 or SUU_RS11765 or SUU_RS14990

11. Hydrolysis of Glycyl-L-aspartate (GLYASP1c), EC 3.4.11.23
   Glycyl-L-aspartate + H2O <=> L-aspartate + Glycine  (cytosol)
   Genes: SUU_RS16895 or SUU_RS11765 or SUU_RS14990

12. Hydrolysis of Glycyl-L-glutamine (GLYGLN1c), EC 3.4.11.23
   Glycyl-L-glutamine + H2O <=> L-glutamine + Glycine  (cytosol)
   Genes: SUU_RS16895 or SUU_RS11765 or SUU_RS14990

13. Hydrolysis of Glycyl-L-glutamate (GLYGLU1c), EC 3.4.11.23
   Glycyl-L-glutamate + H2O <=> L-glutamate + Glycine  (cytosol)
   Genes: SUU_RS16895 or SUU_RS11765 or SUU_RS14990

14. Hydrolysis of Glycylleucine (GLYLEUHYDROc), EC 3.4.11.2
   Glycylleucine + H2O <=> Glycine + L-leucine  (cytosol)
   Genes: SUU_RS16895 or SUU_RS11765 or SUU_RS14990

15. Hydrolysis of Glycylphenylalanine (GLYPHEHYc), EC 3.4.11.2
   Glycylphenylalanine + H2O <=> Glycine + L-phenylalanine  (cytosol)
   Genes: SUU_RS16895 or SUU_RS11765 or SUU_RS14990

16. Hydrolysis of Prolylglycine (GLYPROPRO1c), EC 3.4.13.18
   Glycylproline + H2O <=> Glycine + L-proline  (cytosol)
   Genes: SUU_RS16895 or SUU_RS11765 or SUU_RS14990

17. Hydrolysis of Glycyl-L-tyrosine (GLYTYR1c), EC 3.4.11.23
   Glycyl-L-tyrosine + H2O <=> Glycine + L-tyrosine  (cytosol)
   Genes: SUU_RS16895 or SUU_RS11765 or SUU_RS14990

18. Gly-Cys aminopeptidase (AMPTASEGC)
   Gly-Cys + H2O => L-cysteine + Glycine  (cytosol)
   Genes: SUU_RS16895 or SUU_RS11765 or SUU_RS14990